Cardiolipin Biosynthesis CL(i-12:0/a-17:0/a-17:0/19:0) (SMP0367160)

Organism: Homo sapiens
Category: Metabolite Pathway / Metabolic

Description:
Cardiolipin (CL) is an important component of the inner mitochondrial membrane where it constitutes about 20% of the total lipid composition. It is essential for the optimal function of numerous enzymes that are involved in mitochondrial energy metabolism (Wikipedia). Cardiolipin biosynthesis occurs mainly in the mitochondria, but there also exists an alternative synthesis route for CDP-diacylglycerol that takes place in the endoplasmic reticulum. This second route may supplement this pathway. All membrane-localized enzymes are coloured dark green in the image. First, dihydroxyacetone phosphate (or glycerone phosphate) from glycolysis is used by the cytosolic enzyme glycerol-3-phosphate dehydrogenase [NAD(+)] to synthesize sn-glycerol 3-phosphate. Second, the mitochondrial outer membrane enzyme glycerol-3-phosphate acyltransferase esterifies an acyl-group to the sn-1 position of sn-glycerol 3-phosphate to form 1-acyl-sn-glycerol 3-phosphate (lysophosphatidic acid or LPA). Third, the enzyme 1-acyl-sn-glycerol-3-phosphate acyltransferase converts LPA into phosphatidic acid (PA or 1,2-diacyl-sn-glycerol 3-phosphate) by esterifying an acyl-group to the sn-2 position of the glycerol backbone. PA is then transferred to the inner mitochondrial membrane to continue cardiolipin synthesis. Fourth, magnesium-dependent phosphatidate cytidylyltransferase catalyzes the conversion of PA into CDP-diacylglycerol. Fifth, CDP-diacylglycerol--glycerol-3-phosphate 3-phosphatidyltransferase synthesizes phosphatidylglycerophosphate (PGP). Sixth, phosphatidylglycerophosphatase and protein-tyrosine phosphatase dephosphorylates PGP to form phosphatidylglycerol (PG). Last, cardiolipin synthase catalyzes the synthesis of cardiolipin by transferring a phosphatidyl group from a second CDP-diacylglycerol to PG. It requires a divalent metal cation cofactor.

Reactions among these elements:
1. Dihydroxyacetone phosphate + NADH => Glycerol 3-phosphate + NAD; catalysed by Glycerol-3-phosphate dehydrogenase [NAD(+)], cytoplasmic (GPD1)
2. Isododecanoyl-CoA + Glycerol 3-phosphate => Coenzyme A + LysoPA(i-12:0/0:0); catalysed by Glycerol-3-phosphate acyltransferase (GPAM)
3. LysoPA(i-12:0/0:0) + Anteisoheptadecanoyl-CoA => PA(i-12:0/a-17:0) + Coenzyme A; catalysed by 1-Acyl-sn-glycerol-3-phosphate acyltransferase epsilon (AGPAT5)
4. Cytidine triphosphate + PA(i-12:0/a-17:0) => Pyrophosphate + CDP-DG(i-12:0/a-17:0); catalysed by Phosphatidate cytidylyltransferase 2 (CDS2)
5. CDP-DG(i-12:0/a-17:0) + Glycerol 3-phosphate => PGP(i-12:0/a-17:0) + Cytidine monophosphate; catalysed by CDP-diacylglycerol--glycerol-3-phosphate 3-phosphatidyltransferase, mitochondrial (PGS1)

Proteins:
Glycerol-3-phosphate dehydrogenase [NAD(+)], cytoplasmic (GPD1, P21695); 1-Acyl-sn-glycerol-3-phosphate acyltransferase epsilon (AGPAT5, Q9NUQ2); Phosphatidate cytidylyltransferase 2 (CDS2, O95674); CDP-diacylglycerol--glycerol-3-phosphate 3-phosphatidyltransferase, mitochondrial (PGS1, Q32NB8); Phosphatidylglycerophosphatase and protein-tyrosine phosphatase 1 (PTPMT1, Q8WUK0); Cardiolipin synthase (CRLS1, Q9UJA2); Glycerol-3-phosphate acyltransferase

Genes in the diagram:
GPAM

Metabolites:
Anteisoheptadecanoyl-CoA; CDP-DG(i-12:0/a-17:0); Coenzyme A; Cytidine monophosphate; Cytidine triphosphate; Dihydroxyacetone phosphate; Glycerol 3-phosphate; Hydrogen Ion; Isododecanoyl-CoA; LysoPA(i-12:0/0:0); NAD; NADH; PA(i-12:0/a-17:0); PG(16:0/16:0); PGP(i-12:0/a-17:0); Phosphate; Pyrophosphate; Water

References:
PMID 16678169, PMID 21173190, PMID 22409430, PMID 16460752, PMID 24549054, PMID 7772607, PMID 14702039, PMID 17974005